One subsystem of phaeogem Ectocarpus sp3 FEMALE, a genome-scale metabolic model of Ectocarpus: 3 reactions and 5 genes.

1. glycogenin glucosyltransferase
   UDP-α-D-glucose + a => an α-D-glucosyl-[glycogenin] + UDP + H+  (cytosol)
   Genes: (Ecto_sp3_F_contig8128_16321_1) or (Ecto_sp3_F_contig5366_13041_1) or (Ecto_sp3_F_contig58_13698_1) or (Ecto_sp3_F_contig6595_14651_1)

2. glycogenin glucosyltransferase
   an α-D-glucosyl-[glycogenin] + UDP-α-D-glucose => (1,4-α-D-glucosyl)n-glucosyl glucogenin + UDP + H+  (cytosol)
   Genes: (Ecto_sp3_F_contig58_13698_1) or (Ecto_sp3_F_contig5366_13041_1) or (Ecto_sp3_F_contig6595_14651_1) or (Ecto_sp3_F_contig8128_16321_1)

3. 1,4-alpha-glucan branching enzyme
   a glucosylated glycogenin => a glycogen  (cytosol)
   Genes: Ecto_sp3_F_contig8881_17050_1

Genes: Ecto_sp3_F_contig8128_16321_1, Ecto_sp3_F_contig5366_13041_1, Ecto_sp3_F_contig58_13698_1, Ecto_sp3_F_contig6595_14651_1, Ecto_sp3_F_contig8881_17050_1

Subsystem: glycogen biosynthesis II (from UDP-D-Glucose)